formaldehyde assimilation II (assimilatory RuMP Cycle) in an organism or community that the file does not name
Subsystem of 2775506928_genes (wtscott31/megasphaera-mjr8396c-gem), a genome-scale metabolic model of an organism or community that the file does not name. It holds 32 reactions and 5 genes.

- ATP + D-fructose-6-phosphate => H+ + ADP + D-fructose-1,6-bisphosphate in the cytosol. ATP:D-fructose-6-phosphate 1-phosphotransferase (EC 2.7.1.11), encoded by 2776382220. KEGG R00756; MetaNetX MNXR106666.
- D-fructose-1,6-bisphosphate <=> Glyceraldehyde3-phosphate + Glycerone-phosphate in the cytosol. D-fructose-1,6-bisphosphate D-glyceraldehyde-3-phosphate-lyase (glycerone-phosphate-forming) (EC 4.1.2.13), encoded by 2776382241 or 2776382629. KEGG R01068; MetaNetX MNXR99459.
- Sedoheptulose 1,7-bisphosphate <=> Glycerone-phosphate + D-Erythrose4-phosphate in the cytosol. Sedoheptulose 1,7-bisphosphate D-glyceraldehyde-3-phosphate-lyase (EC 4.1.2.13), encoded by 2776382241 or 2776382629. KEGG R01829; MetaNetX MNXR99461.
- D-fructose-1-phosphate <=> Glycerone-phosphate + D-Glyceraldehyde in the cytosol. D-Fructose 1-phosphate D-glyceraldehyde-3-phosphate-lyase (EC 4.1.2.13), encoded by 2776382241 or 2776382629. KEGG R02568; MetaNetX MNXR99460.
- 1,6-di-O-phosphonato-beta-D-fructofuranose <=> Glyceraldehyde3-phosphate + Glycerone-phosphate in the cytosol. beta-D-fructose-1,6-bisphosphate D-glyceraldehyde-3-phosphate-lyase (glycerone-phosphate-forming) (EC 4.1.2.13), encoded by 2776382241 or 2776382629.
- D-fructose-6-phosphate + Glyceraldehyde3-phosphate <=> D-Xylulose5-phosphate + D-Erythrose4-phosphate in the cytosol. D-Fructose 6-phosphate:D-glyceraldehyde-3-phosphate glycolaldehyde transferase (EC 2.2.1.1), encoded by 2776382390. KEGG R01067; MetaNetX MNXR106812.
- D-Ribulose5-phosphate <=> D-Xylulose5-phosphate in the cytosol. D-Ribulose-5-phosphate 3-epimerase (EC 5.1.3.1), encoded by 2776383164. KEGG R01529; MetaNetX MNXR104083.
- Glyceraldehyde3-phosphate + Sedoheptulose7-phosphate <=> ribose-5-phosphate + D-Xylulose5-phosphate in the cytosol. Sedoheptulose-7-phosphate:D-glyceraldehyde-3-phosphate glycolaldehyde transferase (EC 2.2.1.1), encoded by 2776382390. MetaNetX MNXR107105.
- ribose-5-phosphate <=> D-Ribulose5-phosphate in the cytosol. D-ribose-5-phosphate aldose-ketose-isomerase (EC 5.3.1.6), no gene assigned. MetaNetX MNXR106809.
- alpha-D-Ribose 5-phosphate <=> D-Ribulose5-phosphate in the cytosol. D-ribose-5-phosphate aldose-ketose-isomerase (EC 5.3.1.6), no gene assigned.
- ribose-5-phosphate + Aminofructose 6-phosphate <=> Sedoheptulose7-phosphate + Iminoerythrose 4-phosphate in the cytosol. sedoheptulose-7-phosphate:D-glyceraldehyde-3-phosphate glycolaldehydetransferase (EC 2.2.1.1), encoded by 2776382390. MetaNetX MNXR110376.
- ATP + Sedoheptulose7-phosphate => H+ + ADP + Sedoheptulose 1,7-bisphosphate in the cytosol. ATP:Sedoheptulose 7-phosphate 1-phosphotransferase (EC 2.7.1.11), encoded by 2776382220. KEGG R01843; MetaNetX MNXR102510.
- CTP + Sedoheptulose7-phosphate => H+ + CDP + Sedoheptulose 1,7-bisphosphate in the cytosol. CTP:Sedoheptulose 7-phosphate 1-phosphotransferase (EC 2.7.1.11), encoded by 2776382220.
- UTP + Sedoheptulose7-phosphate => H+ + UDP + Sedoheptulose 1,7-bisphosphate in the cytosol. UTP:Sedoheptulose 7-phosphate 1-phosphotransferase (EC 2.7.1.11), encoded by 2776382220.
- ITP + Sedoheptulose7-phosphate => H+ + IDP + Sedoheptulose 1,7-bisphosphate in the cytosol. ITP:Sedoheptulose 7-phosphate 1-phosphotransferase (EC 2.7.1.11), encoded by 2776382220.
- TPP + Sedoheptulose7-phosphate <=> ribose-5-phosphate + 2-(1,2-Dihydroxyethyl)-TPP in the cytosol. D-Sedoheptulose-7-phosphate:thiamin diphosphate glycolaldehydetransferase (EC 2.2.1.1), encoded by 2776382390. MetaNetX MNXR110600.
- TPP + D-Xylulose5-phosphate <=> Glyceraldehyde3-phosphate + 2-(1,2-Dihydroxyethyl)-TPP in the cytosol. D-xylulose-5-phosphate:thiamin diphosphate glycolaldehydetransferase (EC 2.2.1.1), encoded by 2776382390. KEGG R06861; MetaNetX MNXR110598.
- Glyceraldehyde3-phosphate + Sedoheptulose7-phosphate <=> D-Xylulose5-phosphate + alpha-D-Ribose 5-phosphate in the cytosol. Sedoheptulose-7-phosphate:D-glyceraldehyde-3-phosphate glycolaldehyde transferase (EC 2.2.1.1), encoded by 2776382390.
- Glyceraldehyde3-phosphate + 6-O-phosphonato-beta-D-fructofuranose <=> D-Xylulose5-phosphate + D-Erythrose4-phosphate in the cytosol. beta-D-Fructose 6-phosphate:D-glyceraldehyde-3-phosphate glycolaldehyde transferase (EC 2.2.1.1), encoded by 2776382390.
- Aminofructose 6-phosphate + alpha-D-Ribose 5-phosphate <=> Sedoheptulose7-phosphate + Iminoerythrose 4-phosphate in the cytosol. sedoheptulose-7-phosphate:D-glyceraldehyde-3-phosphate glycolaldehydetransferase (EC 2.2.1.1), encoded by 2776382390.
- TPP + Sedoheptulose7-phosphate <=> 2-(1,2-Dihydroxyethyl)-TPP + alpha-D-Ribose 5-phosphate in the cytosol. D-Sedoheptulose-7-phosphate:thiamin diphosphate glycolaldehydetransferase (EC 2.2.1.1), encoded by 2776382390.
- CTP + D-fructose-6-phosphate => H+ + CDP + D-fructose-1,6-bisphosphate in the cytosol. CTP:D-fructose-6-phosphate 1-phosphotransferase (EC 2.7.1.11), encoded by 2776382220. KEGG R00767; MetaNetX MNXR106674.
- UTP + D-fructose-6-phosphate => H+ + UDP + D-fructose-1,6-bisphosphate in the cytosol. UTP:D-fructose-6-phosphate 1-phosphotransferase (EC 2.7.1.11), encoded by 2776382220. KEGG R00769; MetaNetX MNXR106676.
- ITP + D-fructose-6-phosphate => H+ + IDP + D-fructose-1,6-bisphosphate in the cytosol. ITP:D-fructose-6-phosphate 1-phosphotransferase (EC 2.7.1.11), encoded by 2776382220. KEGG R00770; MetaNetX MNXR106677.
- ATP + D-Tagatose 6-phosphate => H+ + ADP + D-Tagatose 1,6-biphosphate in the cytosol. ATP:D-tagatose-6-phosphate 1-phosphotransferase (EC 2.7.1.11), encoded by 2776382220. KEGG R03236; MetaNetX MNXR102509.
- CTP + D-Tagatose 6-phosphate => H+ + CDP + D-Tagatose 1,6-biphosphate in the cytosol. CTP:D-Tagatose 6-phosphate 1-phosphotransferase (EC 2.7.1.11), encoded by 2776382220. KEGG R03237; MetaNetX MNXR108039.
- UTP + D-Tagatose 6-phosphate => H+ + UDP + D-Tagatose 1,6-biphosphate in the cytosol. UTP:D-Tagatose 6-phosphate 1-phosphotransferase (EC 2.7.1.11), encoded by 2776382220. KEGG R03238; MetaNetX MNXR108040.
- ITP + D-Tagatose 6-phosphate => H+ + IDP + D-Tagatose 1,6-biphosphate in the cytosol. ITP:D-Tagatose 6-phosphate 1-phosphotransferase (EC 2.7.1.11), encoded by 2776382220. KEGG R03239; MetaNetX MNXR108041.
- CTP + 6-O-phosphonato-beta-D-fructofuranose => H+ + CDP + 1,6-di-O-phosphonato-beta-D-fructofuranose in the cytosol. CTP:D-fructose-6-phosphate 1-phosphotransferase (EC 2.7.1.11), encoded by 2776382220.
- UTP + 6-O-phosphonato-beta-D-fructofuranose => H+ + UDP + 1,6-di-O-phosphonato-beta-D-fructofuranose in the cytosol. UTP:D-fructose-6-phosphate 1-phosphotransferase (EC 2.7.1.11), encoded by 2776382220.
- ITP + 6-O-phosphonato-beta-D-fructofuranose => H+ + IDP + 1,6-di-O-phosphonato-beta-D-fructofuranose in the cytosol. ITP:D-fructose-6-phosphate 1-phosphotransferase (EC 2.7.1.11), encoded by 2776382220.
- ATP + 6-O-phosphonato-beta-D-fructofuranose => H+ + ADP + 1,6-di-O-phosphonato-beta-D-fructofuranose in the cytosol. ATP:D-fructose-6-phosphate 1-phosphotransferase (EC 2.7.1.11), encoded by 2776382220.